One subsystem of BO (cumbof/muODE), a genome-scale metabolic model of an organism or community that the file does not name: 3 reactions and 2 genes.

1. Fe2+:NAD+ oxidoreductase, EC 1.16.1.7
   NADH + 2 fe3 -> H+ + NAD + 2 Fe2+  (cytosol)

2. Superoxide:superoxide oxidoreductase, EC 1.15.1.1
   2 H+ + 2 O2- -> H2O2 + O2  (cytosol)
   Genes: CP012938_1_962

3. L-methionine:2-oxo-acid aminotransferase, EC 2.6.1.88
   L-Methionine + 2-Oxo acid <-> H+ + 4-methylthio 2-oxobutyrate + L-Amino acid  (cytosol)
   Genes: CP012938_1_3979

Genes: CP012938_1_962, CP012938_1_3979

Subsystem: ethylene biosynthesis III (microbes)